Pathway: Oxidative phosphorylation - Enterobacter cloacae GGT036
KEGG pathway eclg00190
Organism: Enterobacter cloacae GGT036 (Prokaryotes > Bacteria > Enterobacteria > Enterobacter)
Projected from a reference pathway through KEGG orthologs, so not all of it need apply to this organism.
Class: Metabolism > Energy metabolism

Reactions
Succinate + Quinone => Fumarate + Hydroquinone. Quinone + Succinate <=> Hydroquinone + Fumarate (R02164, EC 1.3.5.1). Catalysed by succinate dehydrogenase flavoprotein subunit: EC036_12530; succinate dehydrogenase iron-sulfur subunit: EC036_12540; succinate dehydrogenase cytochrome b subunit: EC036_12510; succinate dehydrogenase membrane anchor subunit: EC036_12520; succinate dehydrogenase flavoprotein subunit: EC036_03830; succinate dehydrogenase iron-sulfur subunit: EC036_03820; succinate dehydrogenase subunit C: EC036_03810.
Ubiquinone + NADH + H+ => Ubiquinol + NAD+. Ubiquinone + NADH + H+ + 4 H+ <=> Ubiquinol + NAD+ + 4 H+ (R11945, EC 7.1.1.2). Catalysed by NADH-quinone oxidoreductase subunit E: EC036_31160; NADH-quinone oxidoreductase subunit F: EC036_31150; NADH-quinone oxidoreductase subunit G: EC036_31140; NADH-quinone oxidoreductase subunit H: EC036_31130; NADH-quinone oxidoreductase subunit I: EC036_31120; NADH-quinone oxidoreductase subunit J: EC036_31110; NADH-quinone oxidoreductase subunit K: EC036_31100; NADH-quinone oxidoreductase subunit L: EC036_31090; NADH-quinone oxidoreductase subunit M: EC036_31080; NADH-quinone oxidoreductase subunit N: EC036_31070; NADH-quinone oxidoreductase subunit C/D: EC036_31170.

Other genes on the map
EC036_31190: NADH:ubiquinone oxidoreductase subunit
EC036_31180: NADH dehydrogenase subunit
EC036_16670: NADH dehydrogenase [K03885; EC 1.6.5.9]

Modules complete in this genome
Fumarate reductase, prokaryotes (M00150)
Cytochrome bd ubiquinol oxidase (M00153)
NADH:quinone oxidoreductase, prokaryotes (M00144)
Succinate dehydrogenase, prokaryotes (M00149)
Cytochrome o ubiquinol oxidase (M00417)
F-type ATPase, prokaryotes and chloroplasts (M00157)
